Valine, leucine and isoleucine degradation in Mycoplasma putrefaciens Mput9231
Subsystem of Path2Models BMID000000142403, a genome-scale metabolic model of Mycoplasma putrefaciens Mput9231. It holds 4 reactions and 4 genes.
The model assigns no subsystems; reactions are grouped by the KEGG pathway of their KEGG reaction, so a group may be only a fragment of its pathway. Arrows are two-way because the pipeline did not curate directions.

- 2 H(+) + (S)-3-methyl-2-oxovalerate + Thiamine diphosphate <-> CO(2) + 2-Methyl-1-hydroxybutyl-TPP in the intracellular. R07603 (EC 1.2.4.4), encoded by MPUT9231_1570 or MPUT9231_1650. KEGG R07603.
- H(+) + [Dihydrolipoyllysine-residue (2-methylpropanoyl)transferase] S-(2-methylbutanoyl)dihydrolipoyllysine + Thiamine diphosphate <-> 2-Methyl-1-hydroxybutyl-TPP + Enzyme N6-(lipoyl)lysine in the intracellular. R07604 (EC 1.2.4.4), encoded by MPUT9231_1570 or MPUT9231_1650. KEGG R07604.
- H(+) + NADH(2-) + Enzyme N6-(lipoyl)lysine <-> dihydrolipoylprotein + NAD(+) in the intracellular. enzyme N6-(dihydrolipoyl)lysine:NAD+ oxidoreductase (EC 1.8.1.4), encoded by MPUT9231_1570 or MPUT9231_1650 or MPUT9231_1620 or MPUT9231_1630. KEGG R07618.
- dihydrolipoylprotein + 2-methylbutanoyl-CoA <-> CoA + [Dihydrolipoyllysine-residue (2-methylpropanoyl)transferase] S-(2-methylbutanoyl)dihydrolipoyllysine in the intracellular. (S)-2-methylbutanoyl-CoA:enzyme N6-(dihydrolipoyl)lysine S-(2-methylbutanoyl)transferase (EC 2.3.1.168), encoded by MPUT9231_1570 or MPUT9231_1650. KEGG R03174.

Genes: MPUT9231_1570, MPUT9231_1650, MPUT9231_1620, MPUT9231_1630